One subsystem of bin9.mdl (vicru93/Community-scale-metabolic-modelling-in-AD), a genome-scale metabolic model of an organism or community that the file does not name: 3 reactions and 5 genes.
The model file names no subsystems; reactions are grouped by the subsystem or pathway that their identifiers have in BiGG, VMH, KEGG or MetaCyc, so a group may be only a fragment of its pathway.

1. Sedoheptulose 1,7-bisphosphate D-glyceraldehyde-3-phosphate-lyase, EC 4.1.2.13, 4.1.2.-
   Sedoheptulose 1,7-bisphosphate ⇌ Glycerone-phosphate + D-Erythrose4-phosphate  (cytosol)
   Genes: Bifidobacterium_thermacidophilum.CDS.544_mRNA and Bifidobacterium_thermacidophilum.CDS.544

2. D-fructose-6-phosphate D-erythrose-4-phosphate-lyase (adding phosphate; acetyl-phosphate-forming), EC 4.1.2.22
   Phosphate + D-fructose-6-phosphate ⇌ H2O + Acetylphosphate + D-Erythrose4-phosphate  (cytosol)
   Genes: Bifidobacterium_thermacidophilum.CDS.1380

3. D-Fructose 6-phosphate:D-glyceraldehyde-3-phosphate glycolaldehyde transferase, EC 2.2.1.1
   D-fructose-6-phosphate + Glyceraldehyde3-phosphate ⇌ D-Xylulose5-phosphate + D-Erythrose4-phosphate  (cytosol)
   Genes: Bifidobacterium_thermacidophilum.CDS.275_mRNA and Bifidobacterium_thermacidophilum.CDS.275

Genes: Bifidobacterium_thermacidophilum.CDS.544_mRNA, Bifidobacterium_thermacidophilum.CDS.544, Bifidobacterium_thermacidophilum.CDS.1380, Bifidobacterium_thermacidophilum.CDS.275_mRNA, Bifidobacterium_thermacidophilum.CDS.275

Subsystem: Carbon fixation in photosynthetic organisms